One subsystem of AGORA2 Cutibacterium acnes HL096PA2, a genome-scale metabolic model of Cutibacterium acnes HL096PA2, version 2.01: 10 reactions and 13 genes.

1. 2-Aminomuconate Reductase, EC 1.5.1.-
   2-aminomuconate(2-) + H2O + H+ + NADPH -> 2-oxoadipate(2-) + NADP+ + Ammonium  (cytosol)
   Genes: WP_002520333.1

2. 5-(2-Formylethyl)-4,6-dihydroxypicolinate: NADP+ Oxidoreductase
   5-(beta-Formylethyl)-4,6-dihydroxypicolinate + H2O + NADP+ <-> 5-(beta-Carboxyethyl)-4,6-dihydroxypicolinate + 2 H+ + NADPH  (cytosol)
   Genes: WP_011183651.1 or HMPREF9338_RS03560

3. 5-(2-Formylethyl)-4,6-dihydroxypicolinate: NAD+ Oxidoreductase
   5-(beta-Formylethyl)-4,6-dihydroxypicolinate + H2O + NAD+ <-> 5-(beta-Carboxyethyl)-4,6-dihydroxypicolinate + 2 H+ + NADH  (cytosol)
   Genes: HMPREF9338_RS03560 or WP_011183651.1

4. Catalase, EC 1.11.1.6
   2 3-hydroxyanthranilate + 4 O2 -> Cinnavalininate + 2 Hydrogen peroxide + 4 H+ + 2 superoxide  (cytosol)
   Genes: WP_002519857.1 or HMPREF9338_RS02285

5. phosphoribosylanthranilate isomerase, EC 5.3.1.24
   N-(5-Phospho-D-ribosyl)anthranilate <-> 1-(2-Carboxyphenylamino)-1-deoxy-D-ribulose 5-phosphate  (cytosol)
   Genes: 765058.3.2137_7.peg

6. indole-3-glycerol-phosphate synthase, EC 4.1.1.48
   1-(2-Carboxyphenylamino)-1-deoxy-D-ribulose 5-phosphate + H+ -> C-(3-Indolyl)-glycerol 3-phosphate + CO2 + H2O  (cytosol)
   Genes: 765058.3.2111_9.peg

7. tryptophan synthase (indoleglycerol phosphate), EC 4.2.1.20
   C-(3-Indolyl)-glycerol 3-phosphate + L-serine -> Glyceraldehyde 3-phosphate + H2O + L-tryptophan  (cytosol)
   Genes: 765058.3.2112_11.peg or 765058.3.2113_10.peg

8. (1S,2R)-1-C-(indol-3-yl)glycerol 3-phosphate, EC 4.2.1.20
   C-(3-Indolyl)-glycerol 3-phosphate <-> Glyceraldehyde 3-phosphate + Indole  (cytosol)
   Genes: (HMPREF9338_RS10295 and HMPREF9338_RS10290) or HMPREF9338_RS03485

9. tryptophan synthase (indole), EC 4.2.1.122, 4.2.1.20
   Indole + L-serine -> H2O + L-tryptophan  (cytosol)
   Genes: (HMPREF9338_RS10295 and HMPREF9338_RS10290) or HMPREF9338_RS03485

10. Tryptophanase (L-tryptophan) irreversible
   H2O + L-tryptophan -> Indole + Ammonium + Pyruvate  (cytosol)
   Genes: HMPREF9338_RS09975

Subsystem: Tryptophan metabolism